Pentose phosphate pathway in an organism or community that the file does not name
Subsystem of bin_10_unicycler (gzampieri/coco_paper), a genome-scale metabolic model of an organism or community that the file does not name. It holds 9 reactions and 11 genes.
The model file names no subsystems; reactions are grouped by the subsystem or pathway that their identifiers have in BiGG, VMH, KEGG or MetaCyc, so a group may be only a fragment of its pathway.

1. 2-dehydro-3-deoxy-phosphogluconate aldolase (EDA), EC 4.1.2.55
   2-Dehydro-3-deoxy-D-gluconate 6-phosphate => Glyceraldehyde 3-phosphate + Pyruvate  (cytosol)
   Genes: bin_10_unicycler__2_148

2. Transaldolase (TALA), EC 2.2.1.2
   Glyceraldehyde 3-phosphate + Sedoheptulose 7-phosphate <=> D-Erythrose 4-phosphate + D-Fructose 6-phosphate  (cytosol)
   Genes: bin_10_unicycler__6_63

3. Sedoheptulose 1,7-bisphosphate D-glyceraldehyde-3-phosphate-lyase (FBA3), EC 4.1.2.13
   Sedoheptulose 1,7-bisphosphate <=> Dihydroxyacetone phosphate + D-Erythrose 4-phosphate  (cytosol)
   Genes: bin_10_unicycler__1_331 or bin_10_unicycler__2_49

4. Transketolase (TKT2), EC 2.2.1.1
   D-Erythrose 4-phosphate + D-Xylulose 5-phosphate <=> D-Fructose 6-phosphate + Glyceraldehyde 3-phosphate  (cytosol)
   Genes: bin_10_unicycler__2_256 or (bin_10_unicycler__1_137 and bin_10_unicycler__1_138)

5. Transketolase (TKT1), EC 2.2.1.1
   Alpha-D-Ribose 5-phosphate + D-Xylulose 5-phosphate <=> Glyceraldehyde 3-phosphate + Sedoheptulose 7-phosphate  (cytosol)
   Genes: bin_10_unicycler__2_256 or (bin_10_unicycler__1_137 and bin_10_unicycler__1_138)

6. Phosphofructokinase (s7p) (PFK_3), EC 2.7.1.11
   ATP + Sedoheptulose 7-phosphate => ADP + H+ + Sedoheptulose 1,7-bisphosphate  (cytosol)
   Genes: bin_10_unicycler__5_144

7. Phosphogluconate dehydrogenase (GND), EC 1.1.1.44
   6-Phospho-D-gluconate + NADP+ => CO2 + NADPH + D-Ribulose 5-phosphate  (cytosol)
   Genes: bin_10_unicycler__2_145

8. Ribulose 5-phosphate 3-epimerase (RPE), EC 5.1.3.1
   D-Ribulose 5-phosphate <=> D-Xylulose 5-phosphate  (cytosol)
   Genes: bin_10_unicycler__4_58

9. Ribose-5-phosphate isomerase (RPI), EC 5.3.1.6
   Alpha-D-Ribose 5-phosphate <=> D-Ribulose 5-phosphate  (cytosol)
   Genes: bin_10_unicycler__1_97